Pathway: Nucleotide metabolism - Kitasatospora sp. CMC57
KEGG pathway kic01232
Organism: Kitasatospora sp. CMC57 (Prokaryotes > Bacteria > Actinomycetota > Kitasatospora)
Genes are placed on KEGG's reference pathway by orthology. The organism may not use every step.
Only part of this genome's gene assignments is listed here.
Class: Pathway map

Pyrimidine deoxyribonucleotide biosynthesis, UDP => dTTP (module M00938, complete in this genome):
1. UDP <=> dUDP. Reaction R02018.
2. dUDP <=> dUTP. ATP + dUDP <=> ADP + dUTP (R02331, EC 2.7.4.6). Catalysed by nucleoside-diphosphate kinase: ndk (KCMC57_up44190).
3. dUTP => dUMP. dUTP + H2O <=> dUMP + Diphosphate (R02100, EC 3.6.1.23). Catalysed by dUTP diphosphatase: dut (KCMC57_up20300).
4. dUMP => dTMP. 5,10-Methylenetetrahydrofolate + dUMP + NADPH + H+ <=> Tetrahydrofolate + dTMP + NADP+ (R06613, EC 2.1.1.148). Catalysed by thymidylate synthase (FAD): thyX (KCMC57_up21470).
5. dTMP => dTDP. ATP + dTMP <=> ADP + dTDP (R02094, EC 2.7.4.9). Catalysed by dTMP kinase: KCMC57_up14580, KCMC57_up35540.
6. dTDP <=> dTTP. ATP + dTDP <=> ADP + dTTP (R02093, EC 2.7.4.6). Catalysed by nucleoside-diphosphate kinase: ndk.

Adenine ribonucleotide biosynthesis, IMP => ADP,ATP (module M00049, complete in this genome):
1. IMP => N6-(1,2-Dicarboxyethyl)-AMP. Reaction R01135.
2. N6-(1,2-Dicarboxyethyl)-AMP => AMP. N6-(1,2-Dicarboxyethyl)-AMP <=> Fumarate + AMP (R01083, EC 4.3.2.2). Catalysed by adenylosuccinate lyase: purB (KCMC57_up55960).
3. AMP <=> ADP. Reaction R00127 or R00333.
4. ADP <=> ATP. ATP + NDP <=> ADP + Nucleoside triphosphate (R00331, EC 2.7.4.6). Catalysed by nucleoside-diphosphate kinase: ndk.

Guanine ribonucleotide biosynthesis, IMP => GDP,GTP (module M00050, partly present):
1. IMP => Xanthosine 5'-phosphate. Reaction R01130.
2. Xanthosine 5'-phosphate => GMP. ATP + Xanthosine 5'-phosphate + Ammonia <=> AMP + Diphosphate + GMP (R01230, EC 6.3.5.2). Catalysed by GMP synthase (glutamine-hydrolysing): guaA (KCMC57_up39530). Alternatively: ATP + Xanthosine 5'-phosphate + L-Glutamine + H2O <=> AMP + Diphosphate + GMP + L-Glutamate (R01231, EC 6.3.5.2). Catalysed by GMP synthase (glutamine-hydrolysing): guaA.
3. GMP <=> GDP. ATP + GMP <=> ADP + GDP (R00332, EC 2.7.4.8). Catalysed by guanylate kinase: gmk (KCMC57_up08310).
4. GDP <=> GTP. ATP + GDP <=> ADP + GTP (R00330, EC 2.7.4.6). Catalysed by nucleoside-diphosphate kinase: ndk.

Deoxyribonucleotide biosynthesis, ADP/GDP/CDP/UDP => dATP/dGTP/dCTP/dUTP (module M00053, partly present):
1. ADP => dADP. Reaction R02017.
2. dADP <=> dATP. ATP + dADP <=> ADP + dATP (R01137, EC 2.7.4.6). Catalysed by nucleoside-diphosphate kinase: ndk.
3. New starting compound: GDP => dGDP. Reaction R02019.
4. dGDP <=> dGTP. ATP + dGDP <=> ADP + dGTP (R01857, EC 2.7.4.6). Catalysed by nucleoside-diphosphate kinase: ndk.
5. New starting compound: CDP => dCDP. Reaction R02024.
6. dCDP <=> dCTP. ATP + dCDP <=> ADP + dCTP (R02326, EC 2.7.4.6). Catalysed by nucleoside-diphosphate kinase: ndk.
7. New starting compound: UDP <=> dUDP. Reaction R02018.
8. dUDP <=> dUTP. Reaction R02331 (ndk), as in step 2 of module M00938.

Pyrimidine ribonucleotide biosynthesis, UMP => UDP/UTP,CDP/CTP (module M00052, partly present):
1. UMP <=> UDP. ATP + UMP <=> ADP + UDP (R00158, EC 2.7.4.22). Catalysed by uridylate kinase: pyrH (KCMC57_up22170).
2. UDP <=> UTP. ATP + UDP <=> ADP + UTP (R00156, EC 2.7.4.6). Catalysed by nucleoside-diphosphate kinase: ndk.
3. UTP => CTP. Reaction R00571 or R00573.
4. CTP <=> CDP. ATP + CDP <=> ADP + CTP (R00570, EC 2.7.4.6). Catalysed by nucleoside-diphosphate kinase: ndk.

Further reactions:
Hypoxanthine => IMP. IMP + Diphosphate <=> Hypoxanthine + 5-Phospho-alpha-D-ribose 1-diphosphate (R01132, EC 2.4.2.8). Catalysed by hypoxanthine phosphoribosyltransferase: hpt (KCMC57_up29420).
Guanine => GMP. GMP + Diphosphate <=> Guanine + 5-Phospho-alpha-D-ribose 1-diphosphate (R01229, EC 2.4.2.8). Catalysed by hypoxanthine phosphoribosyltransferase: hpt.
dGMP <=> dGDP. ATP + dGMP <=> ADP + dGDP (R02090, EC 2.7.4.8). Catalysed by guanylate kinase: gmk.
Uracil => UMP. UMP + Diphosphate <=> Uracil + 5-Phospho-alpha-D-ribose 1-diphosphate (R00966, EC 2.4.2.9). Catalysed by uracil phosphoribosyltransferase: upp (KCMC57_up34230); pyrimidine operon attenuation protein / uracil phosphoribosyltransferase: pyrR (KCMC57_up08410).
CMP <=> CDP. ATP + CMP <=> ADP + CDP (R00512, EC 2.7.4.25). Catalysed by CMP/dCMP kinase: cmk (KCMC57_up17230).
dUMP => dUDP. ATP + dUMP <=> ADP + dUDP (R02098, EC 2.7.4.9). Catalysed by dTMP kinase: KCMC57_up14580, KCMC57_up35540.
dCMP <=> dCDP. ATP + dCMP <=> ADP + dCDP (R01665, EC 2.7.4.25). Catalysed by CMP/dCMP kinase: cmk.
dCTP => dUTP. dCTP + H2O <=> dUTP + Ammonia (R02325, EC 3.5.4.13). Catalysed by dCTP deaminase: dcd (KCMC57_up30630).
Xanthine => Xanthosine 5'-phosphate. Xanthosine 5'-phosphate + Diphosphate <=> Xanthine + 5-Phospho-alpha-D-ribose 1-diphosphate (R02142, EC 2.4.2.8). Catalysed by hypoxanthine phosphoribosyltransferase: hpt.
XTP => Xanthosine 5'-phosphate. XTP + H2O <=> Xanthosine 5'-phosphate + Diphosphate (R02720, EC 3.6.1.66). Catalysed by XTP/dITP diphosphohydrolase: rdgB (KCMC57_up42230).
dIDP <=> dITP. ATP + dIDP <=> ADP + dITP (R03530, EC 2.7.4.6). Catalysed by nucleoside-diphosphate kinase: ndk.
dITP => 2'-Deoxyinosine 5'-phosphate. dITP + H2O <=> 2'-Deoxyinosine 5'-phosphate + Diphosphate (R03531, EC 3.6.1.66). Catalysed by XTP/dITP diphosphohydrolase: rdgB.
IDP <=> ITP. ATP + IDP <=> ADP + ITP (R00722, EC 2.7.4.6). Catalysed by nucleoside-diphosphate kinase: ndk.

Modules complete in this genome:
Adenine ribonucleotide biosynthesis, IMP => ADP,ATP (M00049)
Pyrimidine deoxyribonucleotide biosynthesis, UDP => dTTP (M00938)
